One subsystem of M. barkeri iAF692 (zakandrewking/Theseus), a genome-scale metabolic model of an organism or community that the file does not name: 8 reactions and 5 genes.

1. _3-methyl-2-oxobutanoate hydroxymethyltransferase, EC 2.1.2.11
   3-Methyl-2-oxobutanoate + H2O + 5,10-Methylenetetrahydrofolate => 2-Dehydropantoate + 5,6,7,8-Tetrahydrofolate  (cytosol)
   Evidence: PMID 15014152

2. _2-dehydropantoate 2-reductase, EC 1.1.1.169
   2-Dehydropantoate + H+ + NADPH => NADP+ + (R)-Pantoate  (cytosol)
   Evidence: PMID 15014152

3. pantothenate synthase, EC 6.3.2.1
   beta-Alanine + ATP + (R)-Pantoate => AMP + H+ + (R)-Pantothenate + Diphosphate  (cytosol)
   Genes: Mbar_A3254
   Evidence: PMID 15014152

4. pantothenate kinase, EC 2.7.1.33
   ATP + (R)-Pantothenate => D-4'-Phosphopantothenate + ADP + H+  (cytosol)
   Genes: Mbar_A3255
   Evidence: PMID 15014152

5. phosphopantothenate-cysteine ligase, EC 6.3.2.5
   D-4'-Phosphopantothenate + CTP + L-Cysteine => N-((R)-4-Phosphopantothenoyl)-L-cysteine + CMP + H+ + Diphosphate  (cytosol)
   Genes: Mbar_A3256
   Evidence: PMID 15014152

6. phosphopantothenoylcysteine decarboxylase, EC 4.1.1.36
   N-((R)-4-Phosphopantothenoyl)-L-cysteine + H+ => CO2 + Pantetheine 4'-phosphate  (cytosol)
   Genes: Mbar_A3256
   Evidence: PMID 15014152

7. pantetheine-phosphate adenylyltransferase, EC 2.7.7.3
   ATP + H+ + Pantetheine 4'-phosphate => Dephospho-CoA + Diphosphate  (cytosol)
   Genes: Mbar_A2339
   Evidence: PMID 15014152

8. dephospho-CoA kinase, EC 2.7.1.24
   ATP + Dephospho-CoA => ADP + CoA + H+  (cytosol)
   Genes: Mbar_A0975
   Evidence: PMID 15014152

Genes: Mbar_A0975, Mbar_A3254, Mbar_A3255, Mbar_A3256, Mbar_A2339

Subsystem: Coenzyme A Biosynthesis